L_lactis_NZ9000 (DriesClose/Validation-PaRMMoSaHN): nitric oxide biosynthesis I (plants)
Organism: an organism or community that the file does not name
4 reactions and 1 gene.

reaction | equation | compartment | EC | gene rule | PMID
rxn00399_c0: L-Arginine,NADPH:oxygen oxidoreductase (nitric-oxide-forming) | NADPH + 3 O2 + 2 L-Arginine → 2 H2O + H+ + NADP + 2 Citrulline + 2 NO | cytosol | 1.14.13.39 | KDHFCO_01210 | -
rxn00400_c0: L-Arginine,NADPH:oxygen oxidoreductase (N-(omega)-hydroxyarginine-forming) | H+ + NADPH + O2 + L-Arginine → H2O + NADP + N-(omega)-Hydroxyarginine | cytosol | 1.14.13.39 | KDHFCO_01210 | -
rxn00082_c0: N-(omega)-Hydroxyarginine,NADPH:oxygen oxidoreductase | NADPH + 2 O2 + 2 N-(omega)-Hydroxyarginine → 2 H2O + H+ + NADP + 2 Citrulline + 2 NO | cytosol | 1.14.13.39 | KDHFCO_01210 | -
rxn14058_c0: L-Arginine,NADPH:oxygen oxidoreductase (nitric-oxide-forming) | H+ + 3 NADPH + 4 O2 + 2 L-Arginine → 4 H2O + 3 NADP + 2 Citrulline + 2 NO | cytosol | 1.14.13.39 | KDHFCO_01210 | -